# Biosynthesis of secondary metabolites - Pseudomonas putida BIRD-1 (part 1 of 3)
KEGG pathway ppb01110
Organism: Pseudomonas putida BIRD-1 (Prokaryotes > Bacteria > other Gammaproteobacteria > Pseudomonas)
Projected from a reference pathway through KEGG orthologs, so not all of it need apply to this organism.
Class: Pathway map

Valine/isoleucine biosynthesis, pyruvate => valine / 2-oxobutanoate => isoleucine (module M00019, complete in this genome)
1. Pyruvate <=> (S)-2-Acetolactate. (S)-2-Acetolactate + CO2 <=> 2 Pyruvate (R00226, EC 2.2.1.6). Catalysed by acetolactate synthase I/II/III large subunit: PPUBIRD1_1200, PPUBIRD1_1477, PPUBIRD1_2415, PPUBIRD1_4166, PPUBIRD1_4380; acetolactate synthase I/III small subunit: ilvH (PPUBIRD1_4379).
2. (S)-2-Acetolactate <=> 3-Hydroxy-3-methyl-2-oxobutanoic acid (R05071, EC 1.1.1.86). Catalysed by ketol-acid reductoisomerase: ilvC (PPUBIRD1_4378).
3. 3-Hydroxy-3-methyl-2-oxobutanoic acid <=> (R)-2,3-Dihydroxy-3-methylbutanoate. (R)-2,3-Dihydroxy-3-methylbutanoate + NADP+ <=> 3-Hydroxy-3-methyl-2-oxobutanoic acid + NADPH + H+ (R04440, EC 1.1.1.86). Catalysed by ketol-acid reductoisomerase: ilvC.
  Alternative to steps 2-3: (S)-2-Acetolactate => (R)-2,3-Dihydroxy-3-methylbutanoate. (R)-2,3-Dihydroxy-3-methylbutanoate + NADP+ <=> (S)-2-Acetolactate + NADPH + H+ (R04439, EC 1.1.1.86). Catalysed by ketol-acid reductoisomerase: ilvC.
4. (R)-2,3-Dihydroxy-3-methylbutanoate <=> 3-Methyl-2-oxobutanoic acid. (R)-2,3-Dihydroxy-3-methylbutanoate <=> 3-Methyl-2-oxobutanoic acid + H2O (R04441, EC 4.2.1.9). Catalysed by dihydroxy-acid dehydratase: ilvD (PPUBIRD1_4918).
5. 3-Methyl-2-oxobutanoic acid <=> L-Valine. L-Valine + 2-Oxoglutarate <=> 3-Methyl-2-oxobutanoic acid + L-Glutamate (R01214, EC 2.6.1.42). Catalysed by branched-chain amino acid aminotransferase: PPUBIRD1_2284.
6. New starting compound: 2-Oxobutanoate <=> (S)-2-Aceto-2-hydroxybutanoate. Pyruvate + 2-Oxobutanoate <=> (S)-2-Aceto-2-hydroxybutanoate + CO2 (R08648, EC 2.2.1.6). Catalysed by acetolactate synthase I/II/III large subunit: PPUBIRD1_1200, PPUBIRD1_1477, PPUBIRD1_2415, PPUBIRD1_4166, PPUBIRD1_4380; acetolactate synthase I/III small subunit: ilvH.
7. (S)-2-Aceto-2-hydroxybutanoate <=> (R)-3-Hydroxy-3-methyl-2-oxopentanoate (R05069, EC 1.1.1.86). Catalysed by ketol-acid reductoisomerase: ilvC.
8. (R)-3-Hydroxy-3-methyl-2-oxopentanoate <=> (R)-2,3-Dihydroxy-3-methylpentanoate. (R)-2,3-Dihydroxy-3-methylpentanoate + NADP+ <=> (R)-3-Hydroxy-3-methyl-2-oxopentanoate + NADPH + H+ (R05068, EC 1.1.1.86). Catalysed by ketol-acid reductoisomerase: ilvC.
9. (R)-2,3-Dihydroxy-3-methylpentanoate <=> (S)-3-Methyl-2-oxopentanoic acid. (R)-2,3-Dihydroxy-3-methylpentanoate <=> (S)-3-Methyl-2-oxopentanoic acid + H2O (R05070, EC 4.2.1.9). Catalysed by dihydroxy-acid dehydratase: ilvD.
10. (S)-3-Methyl-2-oxopentanoic acid <=> L-Isoleucine. L-Isoleucine + 2-Oxoglutarate <=> (S)-3-Methyl-2-oxopentanoic acid + L-Glutamate (R02199, EC 2.6.1.42). Catalysed by branched-chain amino acid aminotransferase: PPUBIRD1_2284.

Histidine biosynthesis, PRPP => histidine (module M00026, complete in this genome)
1. 5-Phospho-alpha-D-ribose 1-diphosphate <=> 1-(5-Phospho-D-ribosyl)-ATP. 1-(5-Phospho-D-ribosyl)-ATP + Diphosphate <=> ATP + 5-Phospho-alpha-D-ribose 1-diphosphate (R01071, EC 2.4.2.17). Catalysed by ATP phosphoribosyltransferase: hisG (PPUBIRD1_1018); ATP phosphoribosyltransferase regulatory subunit: hisZ (PPUBIRD1_4677).
2. 1-(5-Phospho-D-ribosyl)-ATP <=> Phosphoribosyl-AMP. 1-(5-Phospho-D-ribosyl)-ATP + H2O <=> Phosphoribosyl-AMP + Diphosphate (R04035, EC 3.6.1.31). Catalysed by phosphoribosyl-ATP pyrophosphohydrolase: hisE (PPUBIRD1_4803).
3. Phosphoribosyl-AMP <=> 5-(5-Phospho-D-ribosylaminoformimino)-1-(5-phosphoribosyl)-imidazole-4-carboxamide. Phosphoribosyl-AMP + H2O <=> 5-(5-Phospho-D-ribosylaminoformimino)-1-(5-phosphoribosyl)-imidazole-4-carboxamide (R04037, EC 3.5.4.19). Catalysed by phosphoribosyl-AMP cyclohydrolase: hisI (PPUBIRD1_4802).
4. 5-(5-Phospho-D-ribosylaminoformimino)-1-(5-phosphoribosyl)-imidazole-4-carboxamide <=> N-(5'-Phospho-D-1'-ribulosylformimino)-5-amino-1-(5''-phospho-D-ribosyl)-4-imidazolecarboxamide (R04640, EC 5.3.1.16). Catalysed by phosphoribosylformimino-5-aminoimidazole carboxamide ribotide isomerase: hisA (PPUBIRD1_0321).
5. N-(5'-Phospho-D-1'-ribulosylformimino)-5-amino-1-(5''-phospho-D-ribosyl)-4-imidazolecarboxamide <=> D-erythro-1-(Imidazol-4-yl)glycerol 3-phosphate. N-(5'-Phospho-D-1'-ribulosylformimino)-5-amino-1-(5''-phospho-D-ribosyl)-4-imidazolecarboxamide + L-Glutamine <=> D-erythro-1-(Imidazol-4-yl)glycerol 3-phosphate + 1-(5'-Phosphoribosyl)-5-amino-4-imidazolecarboxamide + L-Glutamate (R04558, EC 4.3.2.10). Catalysed by imidazole glycerol-phosphate synthase subunit HisF: hisF (PPUBIRD1_0322); imidazole glycerol-phosphate synthase subunit HisH: hisH (PPUBIRD1_0319).
6. D-erythro-1-(Imidazol-4-yl)glycerol 3-phosphate <=> 3-(Imidazol-4-yl)-2-oxopropyl phosphate. D-erythro-1-(Imidazol-4-yl)glycerol 3-phosphate <=> 3-(Imidazol-4-yl)-2-oxopropyl phosphate + H2O (R03457, EC 4.2.1.19). Catalysed by imidazoleglycerol-phosphate dehydratase: hisB (PPUBIRD1_0318).
7. 3-(Imidazol-4-yl)-2-oxopropyl phosphate <=> L-Histidinol phosphate. L-Histidinol phosphate + 2-Oxoglutarate <=> 3-(Imidazol-4-yl)-2-oxopropyl phosphate + L-Glutamate (R03243, EC 2.6.1.9). Catalysed by histidinol-phosphate aminotransferase: PPUBIRD1_1020.
8. L-Histidinol phosphate <=> L-Histidinol. L-Histidinol phosphate + H2O <=> L-Histidinol + Orthophosphate (R03013, EC 3.1.3.15). Catalysed by histidinol-phosphatase: PPUBIRD1_2575.
9. L-Histidinol <=> L-Histidinal. L-Histidinol + NAD+ <=> L-Histidinal + NADH + H+ (R03012, EC 1.1.1.23). Catalysed by histidinol dehydrogenase: hisD (PPUBIRD1_1019).
10. L-Histidinal <=> L-Histidine. L-Histidinal + H2O + NAD+ <=> L-Histidine + NADH + H+ (R01163, EC 1.1.1.23). Catalysed by histidinol dehydrogenase: hisD.

Heme biosynthesis, plants and bacteria, glutamate => heme (module M00121, complete in this genome)
1. L-Glutamate <=> L-Glutamyl-tRNA(Glu). tRNA(Glu) + L-Glutamate + ATP <=> L-Glutamyl-tRNA(Glu) + Diphosphate + AMP (R05578, EC 6.1.1.17). Catalysed by glutamyl-tRNA synthetase: gltX (PPUBIRD1_3692).
2. L-Glutamyl-tRNA(Glu) <=> (S)-4-Amino-5-oxopentanoate. L-Glutamyl-tRNA(Glu) + NADPH + H+ <=> (S)-4-Amino-5-oxopentanoate + tRNA(Glu) + NADP+ (R04109, EC 1.2.1.70). Catalysed by glutamyl-tRNA reductase: hemA (PPUBIRD1_0778).
3. (S)-4-Amino-5-oxopentanoate <=> 5-Aminolevulinate. 5-Aminolevulinate <=> (S)-4-Amino-5-oxopentanoate (R02272, EC 5.4.3.8). Catalysed by glutamate-1-semialdehyde 2,1-aminomutase: hemL (PPUBIRD1_4567).
4. 5-Aminolevulinate <=> Porphobilinogen. 2 5-Aminolevulinate <=> Porphobilinogen + 2 H2O (R00036, EC 4.2.1.24). Catalysed by porphobilinogen synthase: hemB (PPUBIRD1_2821).
5. Porphobilinogen <=> Hydroxymethylbilane. 4 Porphobilinogen + H2O <=> Hydroxymethylbilane + 4 Ammonia (R00084, EC 2.5.1.61). Catalysed by hydroxymethylbilane synthase: hemC (PPUBIRD1_0216).
6. Hydroxymethylbilane <=> Uroporphyrinogen III. Hydroxymethylbilane <=> Uroporphyrinogen III + H2O (R03165, EC 4.2.1.75). Catalysed by uroporphyrinogen-III synthase: hemD (PPUBIRD1_0217).
7. Uroporphyrinogen III <=> Coproporphyrinogen III. Uroporphyrinogen III <=> Coproporphyrinogen III + 4 CO2 (R03197, EC 4.1.1.37). Catalysed by uroporphyrinogen decarboxylase: hemE (PPUBIRD1_4863).
8. Coproporphyrinogen III <=> Protoporphyrinogen IX. Coproporphyrinogen III + Oxygen <=> Protoporphyrinogen IX + 2 CO2 + 2 H2O (R03220, EC 1.3.3.3). Catalysed by coproporphyrinogen III oxidase: hemF (PPUBIRD1_0102). Alternatively: Coproporphyrinogen III + 2 S-Adenosyl-L-methionine <=> Protoporphyrinogen IX + 2 CO2 + 2 L-Methionine + 2 5'-Deoxyadenosine (R06895, EC 1.3.98.3). Catalysed by oxygen-independent coproporphyrinogen III oxidase: hemN (PPUBIRD1_1592).
9. Protoporphyrinogen IX => Protoporphyrin. Protoporphyrinogen IX + 3 Acceptor <=> Protoporphyrin + 3 Reduced acceptor (R12605, EC 1.3.99.-). Catalysed by protoporphyrinogen IX oxidase: PPUBIRD1_0468.
10. Protoporphyrin <=> Heme. Protoporphyrin + Fe2+ <=> Heme + 2 H+ (R00310, EC 4.98.1.1). Catalysed by protoporphyrin/coproporphyrin ferrochelatase: hemH (PPUBIRD1_0790).

Riboflavin biosynthesis, plants and bacteria, GTP => riboflavin/FMN/FAD (module M00125, complete in this genome)
1. GTP <=> 2,5-Diamino-6-(5-phospho-D-ribosylamino)pyrimidin-4(3H)-one. GTP + 4 H2O <=> Formate + 2,5-Diamino-6-(5-phospho-D-ribosylamino)pyrimidin-4(3H)-one + 2 Orthophosphate (R00425, EC 3.5.4.25). Catalysed by GTP cyclohydrolase II: ribA (PPUBIRD1_0563); 3,4-dihydroxy 2-butanone 4-phosphate synthase / GTP cyclohydrolase II: ribBA (PPUBIRD1_0557), PPUBIRD1_1966.
2. 2,5-Diamino-6-(5-phospho-D-ribosylamino)pyrimidin-4(3H)-one <=> 5-Amino-6-(5'-phosphoribosylamino)uracil. 2,5-Diamino-6-(5-phospho-D-ribosylamino)pyrimidin-4(3H)-one + H2O <=> 5-Amino-6-(5'-phosphoribosylamino)uracil + Ammonia (R03459, EC 3.5.4.26). Catalysed by diaminohydroxyphosphoribosylaminopyrimidine deaminase / 5-amino-6-(5-phosphoribosylamino)uracil reductase: ribD (PPUBIRD1_0555).
3. 5-Amino-6-(5'-phosphoribosylamino)uracil <=> 5-Amino-6-(5'-phospho-D-ribitylamino)uracil. 5-Amino-6-(5'-phospho-D-ribitylamino)uracil + NADP+ <=> 5-Amino-6-(5'-phosphoribosylamino)uracil + NADPH + H+ (R03458, EC 1.1.1.193). Catalysed by diaminohydroxyphosphoribosylaminopyrimidine deaminase / 5-amino-6-(5-phosphoribosylamino)uracil reductase: ribD.
4. 5-Amino-6-(5'-phospho-D-ribitylamino)uracil <=> 5-Amino-6-(1-D-ribitylamino)uracil. 5-Amino-6-(5'-phospho-D-ribitylamino)uracil + H2O <=> 5-Amino-6-(1-D-ribitylamino)uracil + Orthophosphate (R07280, EC 3.1.3.104). Catalysed by FMN hydrolase / 5-amino-6-(5-phospho-D-ribitylamino)uracil phosphatase: PPUBIRD1_5026.
5. New starting compound: D-Ribulose 5-phosphate <=> L-3,4-Dihydroxybutan-2-one 4-phosphate. D-Ribulose 5-phosphate <=> L-3,4-Dihydroxybutan-2-one 4-phosphate + Formate (R07281, EC 4.1.99.12). Catalysed by 3,4-dihydroxy 2-butanone 4-phosphate synthase: ribB (PPUBIRD1_0570); 3,4-dihydroxy 2-butanone 4-phosphate synthase / GTP cyclohydrolase II: ribBA, PPUBIRD1_1966.
6. 5-Amino-6-(1-D-ribitylamino)uracil + L-3,4-Dihydroxybutan-2-one 4-phosphate <=> 6,7-Dimethyl-8-(D-ribityl)lumazine. 5-Amino-6-(1-D-ribitylamino)uracil + L-3,4-Dihydroxybutan-2-one 4-phosphate <=> 6,7-Dimethyl-8-(D-ribityl)lumazine + 2 H2O + Orthophosphate (R04457, EC 2.5.1.78). Catalysed by 6,7-dimethyl-8-ribityllumazine synthase: ribH (PPUBIRD1_0558).
7. 6,7-Dimethyl-8-(D-ribityl)lumazine <=> Riboflavin. 2 6,7-Dimethyl-8-(D-ribityl)lumazine <=> Riboflavin + 5-Amino-6-(1-D-ribitylamino)uracil (R00066, EC 2.5.1.9). Catalysed by riboflavin synthase: PPUBIRD1_0556, ribE (PPUBIRD1_2818).
8. Riboflavin <=> FMN. ATP + Riboflavin <=> ADP + FMN (R00549, EC 2.7.1.26). Catalysed by riboflavin kinase / FMN adenylyltransferase: PPUBIRD1_0653.
9. FMN <=> FAD. ATP + FMN <=> Diphosphate + FAD (R00161, EC 2.7.7.2). Catalysed by riboflavin kinase / FMN adenylyltransferase: PPUBIRD1_0653.

Ubiquinone biosynthesis, prokaryotes, chorismate (+ polyprenyl-PP) => ubiquinol (module M00117, complete in this genome)
1. Chorismate <=> 4-Hydroxybenzoate. 4-Hydroxybenzoate + Pyruvate <=> Chorismate (R01302, EC 4.1.3.40). Catalysed by chorismate lyase: PPUBIRD1_5109.
2. 4-Hydroxybenzoate + all-trans-Polyprenyl diphosphate <=> 4-Hydroxy-3-polyprenylbenzoate. all-trans-Polyprenyl diphosphate + 4-Hydroxybenzoate <=> 4-Hydroxy-3-polyprenylbenzoate + Diphosphate (R05000, EC 2.5.1.39). Catalysed by 4-hydroxybenzoate polyprenyltransferase: ubiA (PPUBIRD1_5110).
3. 4-Hydroxy-3-polyprenylbenzoate <=> 2-Polyprenylphenol. 2-Polyprenylphenol + CO2 <=> 4-Hydroxy-3-polyprenylbenzoate (R04985, EC 4.1.1.98). Catalysed by 4-hydroxy-3-polyprenylbenzoate decarboxylase: PPUBIRD1_5009; flavin prenyltransferase: ubiD (PPUBIRD1_0597).
4. 2-Polyprenylphenol <=> 2-Polyprenyl-6-hydroxyphenol. 2-Polyprenylphenol + NADPH + H+ + Oxygen <=> 2-Polyprenyl-6-hydroxyphenol + NADP+ + H2O (R08768, EC 1.14.13.240). Catalysed by 2-polyprenylphenol 6-hydroxylase: ubiF (PPUBIRD1_4992).
5. 2-Polyprenyl-6-hydroxyphenol <=> 2-Polyprenyl-6-methoxyphenol. 2-Polyprenyl-6-hydroxyphenol + S-Adenosyl-L-methionine <=> 2-Polyprenyl-6-methoxyphenol + S-Adenosyl-L-homocysteine (R08769, EC 2.1.1.222). Catalysed by 2-polyprenyl-6-hydroxyphenyl methylase / 3-demethylubiquinone-9 3-methyltransferase: ubiG (PPUBIRD1_3848).
6. 2-Polyprenyl-6-methoxyphenol <=> 2-Methoxy-6-all-trans-polyprenyl-1,4-benzoquinol. 2-Polyprenyl-6-methoxyphenol + Oxygen <=> 2-Methoxy-6-all-trans-polyprenyl-1,4-benzoquinol + H2O (R12658, EC 1.14.13.-). Catalysed by 2-octaprenyl-6-methoxyphenol hydroxylase: ubiH (PPUBIRD1_4994).
7. 2-Methoxy-6-all-trans-polyprenyl-1,4-benzoquinol <=> 5-Methoxy-2-methyl-3-(all-trans-polyprenyl)benzene-1,4-diol. S-Adenosyl-L-methionine + 2-Methoxy-6-all-trans-polyprenyl-1,4-benzoquinol <=> S-Adenosyl-L-homocysteine + 5-Methoxy-2-methyl-3-(all-trans-polyprenyl)benzene-1,4-diol (R09737, EC 2.1.1.201). Catalysed by demethylmenaquinone methyltransferase / 2-methoxy-6-polyprenyl-1,4-benzoquinol methylase: ubiE (PPUBIRD1_4799).
8. 5-Methoxy-2-methyl-3-(all-trans-polyprenyl)benzene-1,4-diol <=> 3-Demethylubiquinol. 5-Methoxy-2-methyl-3-(all-trans-polyprenyl)benzene-1,4-diol + Reduced acceptor + Oxygen <=> 3-Demethylubiquinol + Acceptor + H2O (R12067, EC 1.14.99.60). Catalysed by 3-demethoxyubiquinol 3-hydroxylase: PPUBIRD1_0464.
9. 3-Demethylubiquinol <=> Ubiquinol. S-Adenosyl-L-methionine + 3-Demethylubiquinol <=> S-Adenosyl-L-homocysteine + Ubiquinol (R12657, EC 2.1.1.64). Catalysed by 2-polyprenyl-6-hydroxyphenyl methylase / 3-demethylubiquinone-9 3-methyltransferase: ubiG.

Siroheme biosynthesis, glutamyl-tRNA => siroheme (module M00846, complete in this genome)
1. L-Glutamyl-tRNA(Glu) <=> (S)-4-Amino-5-oxopentanoate. Reaction R04109 (hemA), as in step 2 of module M00121.
2. (S)-4-Amino-5-oxopentanoate <=> 5-Aminolevulinate. Reaction R02272 (hemL), as in step 3 of module M00121.
3. 5-Aminolevulinate <=> Porphobilinogen. Reaction R00036 (hemB), as in step 4 of module M00121.
4. Porphobilinogen <=> Hydroxymethylbilane. Reaction R00084 (hemC), as in step 5 of module M00121.
5. Hydroxymethylbilane <=> Uroporphyrinogen III. Reaction R03165 (hemD), as in step 6 of module M00121.
6. Uroporphyrinogen III <=> Precorrin 2. 2 S-Adenosyl-L-methionine + Uroporphyrinogen III <=> 2 S-Adenosyl-L-homocysteine + Precorrin 2 (R03194, EC 2.1.1.107). Catalysed by uroporphyrin-III C-methyltransferase / precorrin-2 dehydrogenase / sirohydrochlorin ferrochelatase: cysG (PPUBIRD1_1815); uroporphyrin-III C-methyltransferase: PPUBIRD1_3562; uroporphyrin-III C-methyltransferase: PPUBIRD1_0218.
7. Precorrin 2 <=> Sirohydrochlorin. Precorrin 2 + NAD+ <=> Sirohydrochlorin + NADH + H+ (R03947, EC 1.3.1.76). Catalysed by uroporphyrin-III C-methyltransferase / precorrin-2 dehydrogenase / sirohydrochlorin ferrochelatase: cysG.
8. Sirohydrochlorin <=> Siroheme. Siroheme + 2 H+ <=> Fe2+ + Sirohydrochlorin (R02864, EC 4.99.1.4). Catalysed by uroporphyrin-III C-methyltransferase / precorrin-2 dehydrogenase / sirohydrochlorin ferrochelatase: cysG.

Shikimate pathway, phosphoenolpyruvate + erythrose-4P => chorismate (module M00022, complete in this genome)
1. Phosphoenolpyruvate + D-Erythrose 4-phosphate <=> 2-Dehydro-3-deoxy-D-arabino-heptonate 7-phosphate. Phosphoenolpyruvate + D-Erythrose 4-phosphate + H2O <=> 2-Dehydro-3-deoxy-D-arabino-heptonate 7-phosphate + Orthophosphate (R01826, EC 2.5.1.54). Catalysed by 3-deoxy-7-phosphoheptulonate synthase: PPUBIRD1_2640, aroF (PPUBIRD1_3362), PPUBIRD1_3749.
2. 2-Dehydro-3-deoxy-D-arabino-heptonate 7-phosphate <=> 3-Dehydroquinate. 2-Dehydro-3-deoxy-D-arabino-heptonate 7-phosphate <=> 3-Dehydroquinate + Orthophosphate (R03083, EC 4.2.3.4). Catalysed by 3-dehydroquinate synthase: aroB (PPUBIRD1_4867).
3. 3-Dehydroquinate <=> 3-Dehydroshikimate. 3-Dehydroquinate <=> 3-Dehydroshikimate + H2O (R03084, EC 4.2.1.10). Catalysed by 3-dehydroquinate dehydratase II: aroQ (PPUBIRD1_0610), aroQ_2 (PPUBIRD1_2684), PPUBIRD1_3277.
4. 3-Dehydroshikimate <=> Shikimate. Shikimate + NADP+ <=> 3-Dehydroshikimate + NADPH + H+ (R02413, EC 1.1.1.25). Catalysed by shikimate dehydrogenase: aroE (PPUBIRD1_0103), aroE_2 (PPUBIRD1_2685).
5. Shikimate <=> Shikimate 3-phosphate. ATP + Shikimate <=> ADP + Shikimate 3-phosphate (R02412, EC 2.7.1.71). Catalysed by shikimate kinase: aroK (PPUBIRD1_4868).
6. Shikimate 3-phosphate <=> 5-O-(1-Carboxyvinyl)-3-phosphoshikimate. Phosphoenolpyruvate + Shikimate 3-phosphate <=> Orthophosphate + 5-O-(1-Carboxyvinyl)-3-phosphoshikimate (R03460, EC 2.5.1.19). Catalysed by cyclohexadieny/prephenate dehydrogenase / 3-phosphoshikimate 1-carboxyvinyltransferase: PPUBIRD1_3843.
7. 5-O-(1-Carboxyvinyl)-3-phosphoshikimate <=> Chorismate. 5-O-(1-Carboxyvinyl)-3-phosphoshikimate <=> Chorismate + Orthophosphate (R01714, EC 4.2.3.5). Catalysed by chorismate synthase: aroC (PPUBIRD1_3782).

Tryptophan biosynthesis, chorismate => tryptophan (module M00023, complete in this genome)
1. Chorismate <=> Anthranilate. Chorismate + Ammonia <=> Anthranilate + Pyruvate + H2O (R00985, EC 4.1.3.27). Catalysed by anthranilate synthase component I: PPUBIRD1_0455; anthranilate synthase component II: trpG (PPUBIRD1_0457). Alternatively: Chorismate + L-Glutamine <=> Anthranilate + Pyruvate + L-Glutamate (R00986, EC 4.1.3.27). Catalysed by anthranilate synthase component I: PPUBIRD1_0455; anthranilate synthase component II: trpG.
2. Anthranilate <=> N-(5-Phospho-D-ribosyl)anthranilate. N-(5-Phospho-D-ribosyl)anthranilate + Diphosphate <=> Anthranilate + 5-Phospho-alpha-D-ribose 1-diphosphate (R01073, EC 2.4.2.18). Catalysed by anthranilate phosphoribosyltransferase: trpD (PPUBIRD1_0458).
3. N-(5-Phospho-D-ribosyl)anthranilate <=> 1-(2-Carboxyphenylamino)-1-deoxy-D-ribulose 5-phosphate (R03509, EC 5.3.1.24). Catalysed by phosphoribosylanthranilate isomerase: trpF (PPUBIRD1_3675).
4. 1-(2-Carboxyphenylamino)-1-deoxy-D-ribulose 5-phosphate <=> Indoleglycerol phosphate. 1-(2-Carboxyphenylamino)-1-deoxy-D-ribulose 5-phosphate <=> Indoleglycerol phosphate + CO2 + H2O (R03508, EC 4.1.1.48). Catalysed by indole-3-glycerol phosphate synthase: trpC (PPUBIRD1_0459).
5. Indoleglycerol phosphate <=> L-Tryptophan. L-Serine + Indoleglycerol phosphate <=> L-Tryptophan + D-Glyceraldehyde 3-phosphate + H2O (R02722, EC 4.2.1.20). Catalysed by tryptophan synthase alpha chain: trpA (PPUBIRD1_0110); tryptophan synthase beta chain: trpB (PPUBIRD1_0111).

Glyoxylate cycle (module M00012, complete in this genome)
1. Acetyl-CoA + Oxaloacetate <=> Citrate. Citrate + CoA <=> Acetyl-CoA + H2O + Oxaloacetate (R00351, EC 2.3.3.1, 2.3.3.5). Catalysed by citrate synthase: gltA (PPUBIRD1_1658); 2-methylcitrate synthase: PPUBIRD1_3351.
2. Citrate <=> cis-Aconitate. Citrate <=> cis-Aconitate + H2O (R01325, EC 4.2.1.3). Catalysed by aconitate hydratase: acnA (PPUBIRD1_3539); aconitate hydratase 2 / 2-methylisocitrate dehydratase: PPUBIRD1_3347.
3. cis-Aconitate <=> Isocitrate. Isocitrate <=> cis-Aconitate + H2O (R01900, EC 4.2.1.3). Catalysed by aconitate hydratase: acnA; aconitate hydratase 2 / 2-methylisocitrate dehydratase: PPUBIRD1_3347.
4. Isocitrate <=> Glyoxylate. Isocitrate <=> Succinate + Glyoxylate (R00479, EC 4.1.3.1). Catalysed by isocitrate/methylisocitrate lyase: PPUBIRD1_1734.
5. Acetyl-CoA + Glyoxylate <=> (S)-Malate. (S)-Malate + CoA <=> Acetyl-CoA + H2O + Glyoxylate (R00472, EC 2.3.3.9). Catalysed by malate synthase: glcB (PPUBIRD1_0392).
6. (S)-Malate <=> Oxaloacetate. (S)-Malate + NAD+ <=> Oxaloacetate + NADH + H+ (R00342, EC 1.1.1.37). Catalysed by malate dehydrogenase: PPUBIRD1_0698.

Threonine biosynthesis, aspartate => homoserine => threonine (module M00018, complete in this genome)
1. L-Aspartate <=> 4-Phospho-L-aspartate. ATP + L-Aspartate <=> ADP + 4-Phospho-L-aspartate (R00480, EC 2.7.2.4). Catalysed by aspartate kinase: PPUBIRD1_1430.
2. 4-Phospho-L-aspartate <=> L-Aspartate 4-semialdehyde. L-Aspartate 4-semialdehyde + Orthophosphate + NADP+ <=> 4-Phospho-L-aspartate + NADPH + H+ (R02291, EC 1.2.1.11). Catalysed by aspartate-semialdehyde dehydrogenase: asd (PPUBIRD1_3679).
3. L-Aspartate 4-semialdehyde <=> L-Homoserine. L-Homoserine + NAD+ <=> L-Aspartate 4-semialdehyde + NADH + H+ (R01773, EC 1.1.1.3). Catalysed by homoserine dehydrogenase: PPUBIRD1_0707, hom (PPUBIRD1_4089). Alternatively: L-Homoserine + NADP+ <=> L-Aspartate 4-semialdehyde + NADPH + H+ (R01775, EC 1.1.1.3). Catalysed by homoserine dehydrogenase: PPUBIRD1_0707, hom.
4. L-Homoserine <=> O-Phospho-L-homoserine. ATP + L-Homoserine <=> ADP + O-Phospho-L-homoserine (R01771, EC 2.7.1.39). Catalysed by homoserine kinase type II: thrB (PPUBIRD1_0149).
5. O-Phospho-L-homoserine <=> L-Threonine. O-Phospho-L-homoserine + H2O <=> L-Threonine + Orthophosphate (R01466, EC 4.2.3.1). Catalysed by threonine synthase: PPUBIRD1_0705, PPUBIRD1_4088.

Leucine biosynthesis, 2-oxoisovalerate => 2-oxoisocaproate (module M00432, complete in this genome)
1. 3-Methyl-2-oxobutanoic acid + Acetyl-CoA <=> alpha-Isopropylmalate. alpha-Isopropylmalate + CoA <=> Acetyl-CoA + 3-Methyl-2-oxobutanoic acid + H2O (R01213, EC 2.3.3.13). Catalysed by 2-isopropylmalate synthase: leuA (PPUBIRD1_1075).
2. alpha-Isopropylmalate <=> (2R,3S)-3-Isopropylmalate. alpha-Isopropylmalate <=> 2-Isopropylmaleate + H2O (R03968, EC 4.2.1.33). Catalysed by 3-isopropylmalate/(R)-2-methylmalate dehydratase large subunit: leuC (PPUBIRD1_3683); 3-isopropylmalate/(R)-2-methylmalate dehydratase small subunit: leuD (PPUBIRD1_3682). Then: (2R,3S)-3-Isopropylmalate <=> 2-Isopropylmaleate + H2O (R04001, EC 4.2.1.33). Catalysed by 3-isopropylmalate/(R)-2-methylmalate dehydratase large subunit: leuC; 3-isopropylmalate/(R)-2-methylmalate dehydratase small subunit: leuD.
3. (2R,3S)-3-Isopropylmalate => 4-Methyl-2-oxopentanoate. (2R,3S)-3-Isopropylmalate + NAD+ <=> (2S)-2-Isopropyl-3-oxosuccinate + NADH + H+ (R04426, EC 1.1.1.85). Catalysed by 3-isopropylmalate dehydrogenase: leuB (PPUBIRD1_3680). Then: 4-Methyl-2-oxopentanoate + CO2 <=> (2S)-2-Isopropyl-3-oxosuccinate (R01652). Non-enzymatic.

dTDP-L-Rha biosynthesis, Glc-1P => dTDP-L-Rha (module M00793, complete in this genome)
1. D-Glucose 1-phosphate <=> dTDP-glucose. dTTP + D-Glucose 1-phosphate <=> Diphosphate + dTDP-glucose (R02328, EC 2.7.7.24). Catalysed by glucose-1-phosphate thymidylyltransferase: PPUBIRD1_3825.
2. dTDP-glucose <=> dTDP-4-oxo-6-deoxy-D-glucose. dTDP-glucose <=> dTDP-4-oxo-6-deoxy-D-glucose + H2O (R06513, EC 4.2.1.46). Catalysed by dTDP-glucose 4,6-dehydratase: PPUBIRD1_3827.
3. dTDP-4-oxo-6-deoxy-D-glucose <=> dTDP-4-dehydro-beta-L-rhamnose (R06514, EC 5.1.3.13). Catalysed by dTDP-4-dehydrorhamnose 3,5-epimerase: PPUBIRD1_0292.
4. dTDP-4-dehydro-beta-L-rhamnose <=> dTDP-L-rhamnose. dTDP-L-rhamnose + NADP+ <=> dTDP-4-dehydro-beta-L-rhamnose + NADPH + H+ (R02777, EC 1.1.1.133). Catalysed by dTDP-4-dehydrorhamnose reductase: PPUBIRD1_0541, PPUBIRD1_3826.

Phenylalanine biosynthesis, chorismate => phenylpyruvate => phenylalanine (module M00024, complete in this genome)
1. Chorismate <=> Prephenate (R01715, EC 5.4.99.5). Catalysed by chorismate mutase: PPUBIRD1_4836; chorismate mutase / prephenate dehydratase: pheA (PPUBIRD1_3844).
2. Prephenate <=> Phenylpyruvate. Prephenate <=> Phenylpyruvate + H2O + CO2 (R01373, EC 4.2.1.51). Catalysed by chorismate mutase / prephenate dehydratase: pheA.
3. Phenylpyruvate <=> L-Phenylalanine. L-Phenylalanine + 2-Oxoglutarate <=> Phenylpyruvate + L-Glutamate (R00694, EC 2.6.1.57, 2.6.1.9). Catalysed by histidinol-phosphate aminotransferase: PPUBIRD1_1020; aromatic-amino-acid transaminase: tyrB (PPUBIRD1_2203), tyrB_2 (PPUBIRD1_3696).

Tyrosine biosynthesis, chorismate => arogenate => tyrosine (module M00040, complete in this genome)
1. Chorismate <=> Prephenate. Reaction R01715 (PPUBIRD1_4836, pheA), as in step 1 of module M00024.
2. Prephenate <=> L-Arogenate. Oxaloacetate + L-Arogenate <=> L-Aspartate + Prephenate (R01731, EC 2.6.1.57). Catalysed by aromatic-amino-acid transaminase: tyrB, tyrB_2.
3. L-Arogenate <=> L-Tyrosine. L-Arogenate + NAD+ <=> L-Tyrosine + CO2 + NADH + H+ (R00732, EC 1.3.1.43). Catalysed by cyclohexadieny/prephenate dehydrogenase / 3-phosphoshikimate 1-carboxyvinyltransferase: PPUBIRD1_3843.

C5 isoprenoid biosynthesis, non-mevalonate pathway (module M00096, partly present)
1. D-Glyceraldehyde 3-phosphate + Pyruvate <=> 1-Deoxy-D-xylulose 5-phosphate. Pyruvate + D-Glyceraldehyde 3-phosphate <=> 1-Deoxy-D-xylulose 5-phosphate + CO2 (R05636, EC 2.2.1.7). Catalysed by 1-deoxy-D-xylulose-5-phosphate synthase: dxs (PPUBIRD1_0567).
2. 1-Deoxy-D-xylulose 5-phosphate <=> 2-C-Methyl-D-erythritol 4-phosphate. 2-C-Methyl-D-erythritol 4-phosphate + NADP+ <=> 1-Deoxy-D-xylulose 5-phosphate + NADPH + H+ (R05688, EC 1.1.1.267). Catalysed by 1-deoxy-D-xylulose-5-phosphate reductoisomerase: dxr (PPUBIRD1_4018).
3. 2-C-Methyl-D-erythritol 4-phosphate <=> 4-(Cytidine 5'-diphospho)-2-C-methyl-D-erythritol. 2-C-Methyl-D-erythritol 4-phosphate + CTP <=> 4-(Cytidine 5'-diphospho)-2-C-methyl-D-erythritol + Diphosphate (R05633, EC 2.7.7.60). Catalysed by 2-C-methyl-D-erythritol 4-phosphate cytidylyltransferase: ispD (PPUBIRD1_4001).
4. 4-(Cytidine 5'-diphospho)-2-C-methyl-D-erythritol <=> 2-Phospho-4-(cytidine 5'-diphospho)-2-C-methyl-D-erythritol. 4-(Cytidine 5'-diphospho)-2-C-methyl-D-erythritol + ATP <=> 2-Phospho-4-(cytidine 5'-diphospho)-2-C-methyl-D-erythritol + ADP (R05634, EC 2.7.1.148). Catalysed by 4-diphosphocytidyl-2-C-methyl-D-erythritol kinase: ipk (PPUBIRD1_0769).
5. 2-Phospho-4-(cytidine 5'-diphospho)-2-C-methyl-D-erythritol <=> 2-C-Methyl-D-erythritol 2,4-cyclodiphosphate. 2-Phospho-4-(cytidine 5'-diphospho)-2-C-methyl-D-erythritol <=> 2-C-Methyl-D-erythritol 2,4-cyclodiphosphate + CMP (R05637, EC 4.6.1.12). Catalysed by 2-C-methyl-D-erythritol 2,4-cyclodiphosphate synthase: ispF (PPUBIRD1_3997).
6. 2-C-Methyl-D-erythritol 2,4-cyclodiphosphate <=> 1-Hydroxy-2-methyl-2-butenyl 4-diphosphate. 2-C-Methyl-D-erythritol 2,4-cyclodiphosphate + 2 Reduced ferredoxin <=> 1-Hydroxy-2-methyl-2-butenyl 4-diphosphate + H2O + 2 Oxidized ferredoxin (R08689, EC 1.17.7.1). Catalysed by (E)-4-hydroxy-3-methylbut-2-enyl-diphosphate synthase: ispG (PPUBIRD1_0904). Alternatively: 1-Hydroxy-2-methyl-2-butenyl 4-diphosphate + H2O + Oxidized flavodoxin <=> 2-C-Methyl-D-erythritol 2,4-cyclodiphosphate + Reduced flavodoxin (R10859, EC 1.17.7.3). Catalysed by (E)-4-hydroxy-3-methylbut-2-enyl-diphosphate synthase: ispG.
7. 1-Hydroxy-2-methyl-2-butenyl 4-diphosphate <=> Isopentenyl diphosphate. 1-Hydroxy-2-methyl-2-butenyl 4-diphosphate + 2 Reduced ferredoxin + 2 H+ <=> Isopentenyl diphosphate + 2 Oxidized ferredoxin + H2O (R05884, EC 1.17.7.4). Catalysed by 4-hydroxy-3-methylbut-2-en-1-yl diphosphate reductase: ispH (PPUBIRD1_0657).
8. Isopentenyl diphosphate <=> Dimethylallyl diphosphate. Reaction R01123. No gene is listed for this step.

Lysine biosynthesis, DAP aminotransferase pathway, aspartate => lysine (module M00527, partly present)
1. L-Aspartate <=> 4-Phospho-L-aspartate. Reaction R00480 (PPUBIRD1_1430), as in step 1 of module M00018.
2. 4-Phospho-L-aspartate <=> L-Aspartate 4-semialdehyde. Reaction R02291 (asd), as in step 2 of module M00018.
3. L-Aspartate 4-semialdehyde <=> (2S,4S)-4-Hydroxy-2,3,4,5-tetrahydrodipicolinate. L-Aspartate 4-semialdehyde + Pyruvate <=> (2S,4S)-4-Hydroxy-2,3,4,5-tetrahydrodipicolinate + H2O (R10147, EC 4.3.3.7). Catalysed by 4-hydroxy-tetrahydrodipicolinate synthase: dapA (PPUBIRD1_0048), dapA_2 (PPUBIRD1_1275), PPUBIRD1_3051, PPUBIRD1_3615.
4. (2S,4S)-4-Hydroxy-2,3,4,5-tetrahydrodipicolinate <=> 2,3,4,5-Tetrahydrodipicolinate. 2,3,4,5-Tetrahydrodipicolinate + NAD+ + H2O <=> (2S,4S)-4-Hydroxy-2,3,4,5-tetrahydrodipicolinate + NADH + H+ (R04198, EC 1.17.1.8). Catalysed by 4-hydroxy-tetrahydrodipicolinate reductase: PPUBIRD1_4427. Alternatively: 2,3,4,5-Tetrahydrodipicolinate + NADP+ + H2O <=> (2S,4S)-4-Hydroxy-2,3,4,5-tetrahydrodipicolinate + NADPH + H+ (R04199, EC 1.17.1.8). Catalysed by 4-hydroxy-tetrahydrodipicolinate reductase: PPUBIRD1_4427.
5. 2,3,4,5-Tetrahydrodipicolinate <=> LL-2,6-Diaminoheptanedioate. Reaction R07613. No gene is listed for this step.
6. LL-2,6-Diaminoheptanedioate <=> meso-2,6-Diaminoheptanedioate (R02735, EC 5.1.1.7). Catalysed by diaminopimelate epimerase: dapF (PPUBIRD1_5023).
7. meso-2,6-Diaminoheptanedioate <=> L-Lysine. meso-2,6-Diaminoheptanedioate <=> L-Lysine + CO2 (R00451, EC 4.1.1.20). Catalysed by diaminopimelate decarboxylase: lysA (PPUBIRD1_3577), lysA_2 (PPUBIRD1_5022).

Trehalose biosynthesis, D-glucose-1P => trehalose (module M00565, partly present)
1. D-Glucose 1-phosphate <=> ADP-glucose. Reaction R00948. No gene is listed for this step.
2. ADP-glucose <=> Amylose. ADP-glucose + Amylose <=> ADP + Amylose (R02421, EC 2.4.1.21). Catalysed by starch synthase: glgA (PPUBIRD1_1775).
3. Amylose <=> Starch (R02110, EC 2.4.1.18). Catalysed by 1,4-alpha-glucan branching enzyme: glgB (PPUBIRD1_1766).
